Fatty Acid Metabolism in an organism or community that the file does not name
Subsystem of SRR9219980.asm1 (Gibbons-Lab/2021_microbiome_course_data), a genome-scale metabolic model of an organism or community that the file does not name. It holds 47 reactions and 5 genes.
The model file names no subsystems; reactions are grouped by the subsystem or pathway that their identifiers have in BiGG, VMH, KEGG or MetaCyc, so a group may be only a fragment of its pathway.

1. 3 hydroxyacyl CoA dehydratase  3 hydroxyheptanoyl CoA (ECOAH14)
   H2O + Hep 2 enoyl CoA ⇌ 3 Hydroxyheptanoyl CoA  (cytosol)
   Genes: k141_203_25 or k141_35_2

2. 3 hydroxyacyl CoA dehydrogenase   3 oxoheptaryl CoA (HACD10i)
   3 Hydroxyheptanoyl CoA + NAD+ → 3 oxoheptanoyl CoA + H+ + NADH  (cytosol)
   Genes: k141_35_2

3. 3 hydroxyacyl CoA dehydratase  3 hydroxynonanoyl CoA (ECOAH15)
   H2O + Nona 2 enoyl CoA ⇌ 3 Hydroxynonanoyl CoA  (cytosol)
   Genes: k141_203_25 or k141_35_2

4. 3 hydroxyacyl CoA dehydrogenase  3 oxononaryl CoA (HACD11i)
   3 Hydroxynonanoyl CoA + NAD+ → 3 Oxononanoyl CoA + H+ + NADH  (cytosol)
   Genes: k141_35_2

5. 3 hydroxyacyl CoA dehydratase  3 hydroxyphenyldecanoyl CoA (ECOAH16)
   H2O + Phenyl deca 2 enoyl CoA ⇌ 3 Hydroxyphenyldecanoyl CoA  (cytosol)
   Genes: k141_203_25 or k141_35_2

6. 3 hydroxyacyl CoA dehydrogenase  3 oxophenydecanoyl CoA (HACD12i)
   3 Hydroxyphenyldecanoyl CoA + NAD+ → 3 Oxophenyldecanoyl CoA + H+ + NADH  (cytosol)
   Genes: k141_35_2

7. 3 hydroxyacyl CoA dehydratase  3 hydroxyphenylnonanoyl CoA (ECOAH17)
   H2O + Phenyl nona 2 enoyl CoA ⇌ 3 Hydroxyphenylnonanoyl CoA  (cytosol)
   Genes: k141_203_25 or k141_35_2

8. 3 hydroxyacyl CoA dehydrogenase  3 oxophenynonanoyl CoA (HACD13i)
   3 Hydroxyphenylnonanoyl CoA + NAD+ → 3 Oxophenylnonanoyl CoA + H+ + NADH  (cytosol)
   Genes: k141_35_2

9. 3 hydroxyacyl CoA dehydratase  3 hydroxyphenyloctanoyl CoA (ECOAH18)
   H2O + Phenyl octa 2 enoyl CoA ⇌ 3 Hydroxyphenyloctanoyl CoA  (cytosol)
   Genes: k141_203_25 or k141_35_2

10. 3 hydroxyacyl CoA dehydrogenase  3 oxophenyoctanoyl CoA (HACD14i)
   3 Hydroxyphenyloctanoyl CoA + NAD+ → 3 Oxophenyloctanoyl CoA + H+ + NADH  (cytosol)
   Genes: k141_35_2

11. 3 hydroxyacyl CoA dehydratase  3 hydroxyphenylheptanoyl CoA (ECOAH19)
   H2O + Phenyl hepta 2 enoyl CoA ⇌ 3 Hydroxyphenylheptanoyl CoA  (cytosol)
   Genes: k141_203_25 or k141_35_2

12. 3 hydroxyacyl CoA dehydrogenase  3 oxophenyheptanoyl CoA (HACD15i)
   3 Hydroxyphenylheptanoyl CoA + NAD+ → 3 Oxophenylheptanoyl CoA + H+ + NADH  (cytosol)
   Genes: k141_35_2

13. 3 hydroxyacyl CoA dehydratase  3 hydroxyphenylhexanoyl CoA (ECOAH20)
   H2O + Phenyl hexa 2 enoyl CoA ⇌ 3 Hydroxyphenylhexanoyl CoA  (cytosol)
   Genes: k141_203_25 or k141_35_2

14. 3 hydroxyacyl CoA dehydrogenase  3 oxophenyhexanoyl CoA (HACD16i)
   3 Hydroxyphenylhexanoyl CoA + NAD+ → 3 Oxophenylhexanoyl CoA + H+ + NADH  (cytosol)
   Genes: k141_35_2

15. 3 hydroxyacyl CoA dehydratase  3 hydroxyphenylpentanoyl CoA (ECOAH21)
   H2O + Phenyl pent 2 enoyl CoA ⇌ 3 Hydroxyphenylpentanoyl CoA  (cytosol)
   Genes: k141_203_25 or k141_35_2

16. 3 hydroxyacyl CoA dehydrogenase  3 oxophenypentanoyl CoA (HACD17i)
   3 Hydroxyphenylpentanoyl CoA + NAD+ → 3 Oxophenylpentanoyl CoA + H+ + NADH  (cytosol)
   Genes: k141_35_2

17. 3 hydroxyacyl CoA dehydratase  3 hydroxyphenylbutyryl CoA (ECOAH22)
   H2O + 4 Phenyl but 2 enoyl CoA ⇌ 3 Hydroxyphenylbutanoyl CoA  (cytosol)
   Genes: k141_203_25 or k141_35_2

18. 3 hydroxyacyl CoA dehydrogenase  3 oxophenybutyryl CoA (HACD18i)
   3 Hydroxyphenylbutanoyl CoA + NAD+ → 3 Oxophenylbutanoyl CoA + H+ + NADH  (cytosol)
   Genes: k141_35_2

19. 3 hydroxyacyl CoA dehydratase  3 hydroxy 6 acetylthiohexanoyl CoA (ECOAH23)
   6 acetylthiohex 2 enoyl CoA + H2O ⇌ 3 Hydroxy 6 acetylthiohexanoyl CoA  (cytosol)
   Genes: k141_203_25 or k141_35_2

20. 3 hydroxyacyl CoA dehydrogenase  3 oxo 6acetylthiohexanoyl CoA (HACD19i)
   3 Hydroxy 6 acetylthiohexanoyl CoA + NAD+ → 3 Oxo 6 acetylthiohexanoyl CoA + H+ + NADH  (cytosol)
   Genes: k141_35_2

21. 3 hydroxyacyl CoA dehydratase  3 hydroxy  7Z  tetradecenyl CoA (ECOAH27)
   S 3 hydroxy 7Z tetradecenyl CoA ⇌ H2O + Trans cis tetradeca 2 7 dienoyl CoA  (cytosol)
   Genes: k141_203_25 or k141_35_2

22. 3 hydroxyacyl CoA dehydratase  3 hydroxy  5Z  dodedecenyl CoA (ECOAH28)
   S 3 hydroxy 5Z dodedecenyl CoA ⇌ Trans cis dodedeca 2 5 dienoyl CoA + H2O  (cytosol)
   Genes: k141_203_25 or k141_35_2

23. 3 hydroxyacyl CoA dehydratase  3 hydroxy  5Z  tetradecenyl CoA (ECOAH31)
   3-hydroxy-(5Z)-dodecenoyl-CoA ⇌ H2O + Trans cis tetradeca 2 5 dienoyl CoA  (cytosol)
   Genes: k141_203_25 or k141_35_2

24. 3 hydroxyacyl CoA dehydratase  3 hydroxy  5Z 8Z  tetradec dienyl CoA (ECOAH36)
   S 3 hydroxy 5Z 8Z tetradecedienyl CoA ⇌ H2O + Trans cis cis tetradec 2 5 8 trienoyl CoA  (cytosol)
   Genes: k141_203_25 or k141_35_2

25. 3 hydroxyacyl CoA dehydratase  3 hydroxy  6Z  dodedecenyl CoA (ECOAH37)
   S 3 hydroxy 6Z dodedecenyl CoA ⇌ Trans cis dodedec 2 6 dienoyl CoA + H2O  (cytosol)
   Genes: k141_203_25 or k141_35_2

26. 3 hydroxyacyl CoA dehydratase  3 hydroxy  4Z  decenyl CoA (ECOAH38)
   3 Hydroxy 4Z decenoyl CoA ⇌ 2 trans 4 cis decadienoyl CoA + H2O  (cytosol)
   Genes: k141_203_25 or k141_35_2

27. 2 4 dienoyl CoA reductase (24DECOAR)
   2 trans 4 cis decadienoyl CoA + H+ + NADPH → Trans-Dec-2-enoyl-CoA + NADP+  (cytosol)
   Genes: k141_87_35

28. Fatty acid  CoA ligase  pentanoate (FACOAL50i)
   ATP + CoA + Pentanoate → AMP + Diphosphate + Pentanoyl-CoA  (cytosol)

29. 3 hydroxyacyl CoA dehydrogenase  3 oxo  7Z  tetradecenyl CoA (HACD22i)
   S 3 hydroxy 7Z tetradecenyl CoA + NAD+ → 3 oxo 7Z tetradecenyl CoA + H+ + NADH  (cytosol)
   Genes: k141_35_2

30. 3 hydroxyacyl CoA dehydrogenase  3 oxo  5Z  dodedecenyl CoA (HACD23i)
   S 3 hydroxy 5Z dodedecenyl CoA + NAD+ → 3 oxo 5Z dodedecenyl CoA + H+ + NADH  (cytosol)
   Genes: k141_35_2

31. 3 hydroxyacyl CoA dehydrogenase  3 oxo  5Z  tetradecenyl CoA (HACD26i)
   3-hydroxy-(5Z)-dodecenoyl-CoA + NAD+ → 3 oxo 5Z tetradecenyl CoA + H+ + NADH  (cytosol)
   Genes: k141_35_2

32. 3 hydroxyacyl CoA dehydrogenase  3 oxo  5Z 8Z  tetradec dienyl CoA (HACD31i)
   S 3 hydroxy 5Z 8Z tetradecedienyl CoA + NAD+ → 3 oxo 5Z 8Z tetradec dienyl CoA + H+ + NADH  (cytosol)
   Genes: k141_35_2

33. 3 hydroxyacyl CoA dehydrogenase  3 oxo  6Z  dodedecenyl CoA (HACD32i)
   S 3 hydroxy 6Z dodedecenyl CoA + NAD+ → 3 oxo 6Z dodedecenyl CoA + H+ + NADH  (cytosol)
   Genes: k141_35_2

34. 3 hydroxyacyl CoA dehydrogenase  3 oxo  4Z  decenyl CoA (HACD33i)
   3 Hydroxy 4Z decenoyl CoA + NAD+ → 3 oxo 4Z decenoyl CoA + H+ + NADH  (cytosol)
   Genes: k141_35_2

35. Fatty acid oxidation (tetradecanoate) (FAO1)
   ATP + 7 CoA + 6 FAD + 6 H2O + 6 NAD+ + Tetradecanoate (n-C14:0) → 7 Acetyl-CoA + AMP + 6 FADH2 + 6 H+ + 6 NADH + Diphosphate  (cytosol)
   Genes: k141_35_2

36. Fatty acid synthase  n C80   lumped reaction (FAS80_L), EC 2.3.1.85
   Acetyl-CoA + 8 H+ + 3 Malonyl CoA + 6 NADPH → 3 CO2 + 4 CoA + 2 H2O + 6 NADP+ + Octanoate (n-C8:0)  (cytosol)
   Genes: k141_35_17

37. Fatty acid synthase  n C100 (FAS100), EC 2.3.1.85
   3 H+ + Malonyl CoA + 2 NADPH + Octanoate (n-C8:0) → CO2 + CoA + Decanoate (n-C10:0) + H2O + 2 NADP+  (cytosol)
   Genes: k141_35_17

38. Fatty acid synthase  n C120 (FAS120), EC 2.3.1.85
   Decanoate (n-C10:0) + 3 H+ + Malonyl CoA + 2 NADPH → CO2 + CoA + Dodecanoate (n-C12:0) + H2O + 2 NADP+  (cytosol)
   Genes: k141_35_17

39. Fatty acid synthase  n C140 (FAS140), EC 2.3.1.85
   Dodecanoate (n-C12:0) + 3 H+ + Malonyl CoA + 2 NADPH → CO2 + CoA + H2O + 2 NADP+ + Tetradecanoate (n-C14:0)  (cytosol)
   Genes: k141_153_32 or k141_35_17

40. Fatty acid synthase  n C160 (FAS160), EC 2.3.1.85
   3 H+ + Malonyl CoA + 2 NADPH + Tetradecanoate (n-C14:0) → CO2 + CoA + H2O + Hexadecanoate (n-C16:0) + 2 NADP+  (cytosol)
   Genes: k141_35_17

41. Fatty acid oxidation (n-C16:0) (FAO2)
   ATP + 8 CoA + 7 FAD + 7 H2O + Hexadecanoate (n-C16:0) + 7 NAD+ → 8 Acetyl-CoA + AMP + 7 FADH2 + 7 H+ + 7 NADH + Diphosphate  (cytosol)
   Genes: k141_35_2

42. Fatty acid synthase  n C180 (FAS180), EC 2.3.1.85
   3 H+ + Hexadecanoate (n-C16:0) + Malonyl CoA + 2 NADPH → CO2 + CoA + H2O + 2 NADP+ + Octadecanoate (n-C18:0)  (cytosol)
   Genes: k141_35_17

43. Fatty acid oxidation (octadecanoate) (FAO3)
   ATP + 9 CoA + 8 FAD + 8 H2O + 8 NAD+ + Octadecanoate (n-C18:0) → 9 Acetyl-CoA + AMP + 8 FADH2 + 8 H+ + 8 NADH + Diphosphate  (cytosol)
   Genes: k141_35_2

44. Fatty acid synthase  n C181 (FAS181)
   4 H+ + Hexadecanoate (n-C16:0) + Malonyl CoA + 3 NADPH + O2 → CO2 + CoA + 3 H2O + 3 NADP+ + Octadecenoate (n-C18:1)  (cytosol)
   Genes: k141_35_17

45. FAO10
   ATP + 9 CoA + 7 FAD + 8 H2O + 8 NAD+ + Octadecenoate (n-C18:1) → 9 Acetyl-CoA + AMP + 7 FADH2 + 8 H+ + 8 NADH + Diphosphate  (cytosol)
   Genes: k141_35_2

46. Fatty acid synthase  n C161 (FAS161)
   4 H+ + Malonyl CoA + 3 NADPH + O2 + Tetradecanoate (n-C14:0) → CO2 + CoA + 3 H2O + Hexadecenoate (n-C16:1) + 3 NADP+  (cytosol)
   Genes: k141_35_17

47. FAO11
   ATP + 8 CoA + 6 FAD + 7 H2O + Hexadecenoate (n-C16:1) + 7 NAD+ → 8 Acetyl-CoA + AMP + 6 FADH2 + 7 H+ + 7 NADH + Diphosphate  (cytosol)
   Genes: k141_35_2

Genes: k141_87_35, k141_203_25, k141_35_2, k141_35_17, k141_153_32